Streptomycin biosynthesis - Yersinia pseudotuberculosis ATCC 6904
KEGG pathway ypq00521
Organism: Yersinia pseudotuberculosis ATCC 6904 (Prokaryotes > Bacteria > Enterobacteria > Yersinia)
Genes are placed on KEGG's reference pathway by orthology. The organism may not use every step.
Class: Metabolism > Biosynthesis of other secondary metabolites

[dTDP-L-Rha biosynthesis, Glc-1P => dTDP-L-Rha (module M00793, partly present)]
1) D-Glucose 1-phosphate => dTDP-glucose. dTTP + D-Glucose 1-phosphate <=> Diphosphate + dTDP-glucose (R02328, EC 2.7.7.24). Catalysed by glucose-1-phosphate thymidylyltransferase: rfbA (DJ40_2251).
2) dTDP-glucose => dTDP-4-oxo-6-deoxy-D-glucose. dTDP-glucose <=> dTDP-4-oxo-6-deoxy-D-glucose + H2O (R06513, EC 4.2.1.46). Catalysed by dTDP-glucose 4,6-dehydratase: rfbB (DJ40_2252).
3) dTDP-4-oxo-6-deoxy-D-glucose => dTDP-4-dehydro-beta-L-rhamnose. Reaction R06514. No gene is listed for this step.
4) dTDP-4-dehydro-beta-L-rhamnose => dTDP-L-rhamnose. Reaction R02777. No gene is listed for this step.

[Further reactions]
D-Glucose 1-phosphate <=> D-Glucose 6-phosphate (R08639, EC 5.4.2.2). Catalysed by phosphoglucomutase: pgm (DJ40_3566).
1D-myo-Inositol 3-phosphate => myo-Inositol. 1D-myo-Inositol 3-phosphate + H2O <=> myo-Inositol + Orthophosphate (R01187, EC 3.1.3.25). Catalysed by myo-inositol-1(or 4)-monophosphatase: suhB (DJ40_3682).
myo-Inositol => 2,4,6/3,5-Pentahydroxycyclohexanone. myo-Inositol + NAD+ <=> 2,4,6/3,5-Pentahydroxycyclohexanone + NADH + H+ (R01183, EC 1.1.1.18). Catalysed by myo-inositol 2-dehydrogenase / D-chiro-inositol 1-dehydrogenase: DJ40_1200.
D-Glucose => D-Glucose 6-phosphate. ATP + D-Glucose <=> ADP + D-Glucose 6-phosphate (R00299, EC 2.7.1.2). Catalysed by glucokinase: glk (DJ40_3842).
